One subsystem of RA10 (SystemsBioinformatics/pub-data), a genome-scale metabolic model of Pseudomonas putida KT2440: 3 reactions and 4 genes.

reaction | equation | compartment | EC | gene rule | PMID
sulfate adenylyltransferase;ATP sulfurylase | ATP + H+ + sulfate <=> adenosine 5'-phosphosulfate + diphosphate | system | 2.7.7.4 | PP_1303 or PP_1304 | -
APS reductase;adenylyl-sulfate reductase (glutathione) | adenosine 5'-phosphosulfate + 2 glutathione => AMP + glutathione disulfide + 2 H+ + sulfite | system | 1.8.4.9 | PP_2328 | -
hydrogen sulfide:ferredoxin oxidoreductase;assimilatory sulfite reductase (ferredoxin) | 8 H+ + 6 Reduced-ferredoxins + sulfite => hydrogen sulfide + 6 Oxidized-ferredoxins + 3 H2O | system | 1.8.7.1 | PP_2371 | -

Subsystem: sulfate reduction II (assimilatory)